EMBL GEMs Prevotella salivae DSM 15606: Threonine and Lysine Metabolism
Organism: Prevotella salivae DSM 15606
11 reactions and 10 genes.
The model file names no subsystems; reactions are grouped by the subsystem or pathway that their identifiers have in BiGG, VMH, KEGG or MetaCyc, so a group may be only a fragment of its pathway.

- L-Aspartate + ATP <-> 4-Phospho-L-aspartate + ADP in the cytosol. Aspartate kinase (EC 2.7.2.4), encoded by WP_007133788.1 or WP_044078995.1.
- L-Aspartate 4-semialdehyde + NADP+ + Phosphate <-> 4-Phospho-L-aspartate + H+ + NADPH in the cytosol. Aspartate-semialdehyde dehydrogenase (EC 1.2.1.11), encoded by WP_007135356.1.
- L-Allo-threonine + NADP+ <-> L-2-Amino-3-oxobutanoate + H+ + NADPH in the cytosol. L-allo-threonine dehydrogenase (EC 1.1.1.381), encoded by WP_007134532.1.
- LL-2,6-Diaminoheptanedioate <-> Meso-2,6-Diaminoheptanedioate in the cytosol. Diaminopimelate epimerase (EC 5.1.1.7), encoded by WP_007135186.1.
- Meso-2,6-Diaminoheptanedioate + H+ -> CO2 + L-Lysine in the cytosol. Diaminopimelate decarboxylase (EC 4.1.1.20), encoded by WP_007133789.1.
- L-Homoserine + NADP+ <-> L-Aspartate 4-semialdehyde + H+ + NADPH in the cytosol. Homoserine dehydrogenase (NADPH) (EC 1.1.1.3), encoded by WP_044078995.1.
- L-Aspartate 4-semialdehyde + Pyruvate -> 2,3-Dihydrodipicolinate + H+ + 2 H2O in the cytosol. Dihydrodipicolinate synthase, encoded by WP_007133540.1.
- 2,3-Dihydrodipicolinate + H+ + NADPH -> NADP+ + 2,3,4,5-Tetrahydrodipicolinate in the cytosol. Dihydrodipicolinate reductase (NADPH) (EC 1.3.1.26), encoded by WP_007134890.1.
- ATP + L-Homoserine -> ADP + H+ + O-Phospho-L-homoserine in the cytosol. Homoserine kinase (EC 2.7.1.39), no gene assigned.
- H2O + O-Phospho-L-homoserine -> Phosphate + L-Threonine in the cytosol. Threonine synthase (EC 4.2.3.1), encoded by WP_044078993.1.
- 2-Oxoglutarate + N-Succinyl-LL-2,6-diaminoheptanedioate <-> L-Glutamate + N-Succinyl-2-L-amino-6-oxoheptanedioate in the cytosol. Succinyldiaminopimelate transaminase (EC 2.6.1.17), encoded by WP_044078978.1.